minimal_trustworthy_baseline_v2_T0 (nk17111025-hub/ATCC23270-GEM): Cysteine Metabolism
Organism: an organism or community that the file does not name
6 reactions.
The model file names no subsystems; reactions are grouped by the subsystem or pathway that their identifiers have in BiGG, VMH, KEGG or MetaCyc, so a group may be only a fragment of its pathway.

1. adenylyl-sulfate kinase (ADSK), EC 2.7.1.25
   ATP + Adenylylsulfate ⇌ H+ + ADP + 3-Phosphoadenylyl_sulfate  (cytoplasm)

2. 3-phospho-adenylylsulfate reductase (PAPSR), EC 1.8.4.8
   2 H+ + 3-Phosphoadenylyl_sulfate + Thioredoxin_1 → PAP + Sulfite + Thioredoxin 1 disulfide  (cytoplasm)

3. 3,5-bisphosphate nucleotidase (BPNT), EC 3.1.3.7, 3.1.3.97
   H2O + PAP → Orthophosphate + AMP  (cytoplasm)

4. serine O-acetyltransferase (SERAT), EC 2.3.1.30
   Acetyl-CoA + L-Serine ⇌ CoA + O3-Acetyl-L-serine  (cytoplasm)

5. cysteine synthase (CYSS), EC 2.5.1.47, 2.5.1.65
   O3-Acetyl-L-serine + H2S → H+ + Acetate + L-Cysteine  (cytoplasm)

6. alanyl aminopeptidase (cys-gly) (AMPTASECG), EC 3.4.11.1, 3.4.11.2, 3.4.11.23
   H2O + Cys-Gly ⇌ L-Cysteine + Glycine  (cytoplasm)